P1_D10 (Mvgnu/glyclact): Cofactor and Prosthetic Group Biosynthesis
Organism: an organism or community that the file does not name
158 reactions and 168 genes.
The model file names no subsystems; reactions are grouped by the subsystem or pathway that their identifiers have in BiGG, VMH, KEGG or MetaCyc, so a group may be only a fragment of its pathway.

1. P-aminobenzoyl-glutamate hydrolase (4ABZGLUH)
   4-aminobenzoyl-glutamate + H2O ⇌ 4-Aminobenzoate + L-Glutamate  (cytosol)

2. Dihydropteroate synthase (DHPS2), EC 2.5.1.15
   4-Aminobenzoate + 6-hydroxymethyl-dihydropterin pyrophosphate → Dihydropteroate + Diphosphate  (cytosol)
   Genes: AAFPMBHG_02369

3. Dihydrofolate synthase (DHFS), EC 6.3.2.12, 6.3.2.17
   ATP + Dihydropteroate + L-Glutamate → ADP + 7,8-Dihydrofolate + H+ + Phosphate  (cytosol)
   Genes: AAFPMBHG_02765

4. Dihydrofolate reductase (DHFR), EC 1.5.1.3
   7,8-Dihydrofolate + H+ + NADPH ⇌ NADP+ + 5,6,7,8-Tetrahydrofolate  (cytosol)
   Genes: AAFPMBHG_01114 or AAFPMBHG_03922

5. Gamma-glutamylcysteine synthetase (GLUCYS), EC 6.3.2.2
   ATP + L-Cysteine + L-Glutamate → ADP + Gamma-L-Glutamyl-L-cysteine + H+ + Phosphate  (cytosol)
   Genes: AAFPMBHG_04023

6. Glutathione synthetase (GTHS), EC 6.3.2.3
   ATP + Gamma-L-Glutamyl-L-cysteine + Glycine → ADP + Reduced glutathione + H+ + Phosphate  (cytosol)
   Genes: AAFPMBHG_03738

7. Formaldehyde glutathione ligase (spontaneous) (FALGTHLs), EC 4.4.1.22
   Formaldehyde + Reduced glutathione ⇌ Hydroxymethylglutathione  (cytosol)
   Genes: none (spontaneous)

8. Formaldehyde dehydrogenase (FALDH2), EC 1.1.1.284
   Hydroxymethylglutathione + NAD+ ⇌ S-Formylglutathione + H+ + NADH  (cytosol)
   Genes: AAFPMBHG_03894

9. S-Formylglutathione hydralase (SFGTHi), EC 3.1.2.12
   S-Formylglutathione + H2O → Formate + Reduced glutathione + H+  (cytosol)
   Genes: AAFPMBHG_03984

10. Glutathione oxidoreductase (GTHOr), EC 1.8.1.7
   Oxidized glutathione + H+ + NADPH ⇌ 2 Reduced glutathione + NADP+  (cytosol)
   Genes: AAFPMBHG_04558

11. Glutamyl-tRNA synthetase (GLUTRS), EC 6.1.1.17, 6.1.1.24
   ATP + L-Glutamate + TRNA (Glu) → AMP + L-Glutamyl-tRNA(Glu) + Diphosphate  (cytosol)
   Genes: AAFPMBHG_02084 or AAFPMBHG_04235

12. Glutamyl-tRNA reductase (GLUTRR), EC 1.2.1.70
   L-Glutamyl-tRNA(Glu) + H+ + NADPH → L-Glutamate 1-semialdehyde + NADP+ + TRNA (Glu)  (cytosol)
   Genes: AAFPMBHG_01734

13. Glutamate-1-semialdehyde aminotransferase (G1SAT), EC 5.4.3.8
   L-Glutamate 1-semialdehyde ⇌ 5-Amino-4-oxopentanoate  (cytosol)
   Genes: AAFPMBHG_00639

14. Porphobilinogen synthase (PPBNGS), EC 4.2.1.24
   2 5-Amino-4-oxopentanoate → 2 H2O + H+ + Porphobilinogen  (cytosol)
   Genes: AAFPMBHG_00602

15. Hydroxymethylbilane synthase (HMBS), EC 2.5.1.61, 4.3.1.8
   H2O + 4 Porphobilinogen → Hydroxymethylbilane + 4 Ammonium  (cytosol)
   Genes: AAFPMBHG_02926

16. Uroporphyrinogen-III synthase (UPP3S), EC 4.2.1.75
   Hydroxymethylbilane → H2O + Uroporphyrinogen III  (cytosol)
   Genes: AAFPMBHG_01505 or AAFPMBHG_02925

17. Uroporphyrinogen methyltransferase (UPP3MT), EC 2.1.1.107
   2 S-Adenosyl-L-methionine + Uroporphyrinogen III → 2 S-Adenosyl-L-homocysteine + Dihydrosirohydrochlorin + H+  (cytosol)
   Genes: AAFPMBHG_01450 or AAFPMBHG_01505 or AAFPMBHG_02924

18. Sirohydrochlorin dehydrogenase (NAD) (SHCHD2), EC 1.3.1.76
   Dihydrosirohydrochlorin + NAD+ → H+ + NADH + Sirohydrochlorin  (cytosol)
   Genes: AAFPMBHG_01450

19. Sirohydrochlorin ferrochelatase (SHCHF), EC 4.99.1.4
   Fe2+ + Sirohydrochlorin → 3 H+ + Siroheme  (cytosol)
   Genes: AAFPMBHG_01450

20. Uroporphyrinogen decarboxylase (uroporphyrinogen III) (UPPDC1), EC 4.1.1.37
   4 H+ + Uroporphyrinogen III → 4 CO2 + Coproporphyrinogen III  (cytosol)
   Genes: AAFPMBHG_00915

21. Coproporphyrinogen oxidase (O2 required) (CPPPGO), EC 1.3.3.3
   Coproporphyrinogen III + 2 H+ + O2 → 2 CO2 + 2 H2O + Protoporphyrinogen IX  (cytosol)
   Genes: AAFPMBHG_00589

22. Protoporphyrinogen oxidase (aerobic) (PPPGO), EC 1.3.3.4
   1.5 O2 + Protoporphyrinogen IX → 3 H2O + Protoporphyrin  (cytosol)
   Genes: AAFPMBHG_01736 or AAFPMBHG_02923 or AAFPMBHG_04590

23. Ferrochelatase (FCLT), EC 4.99.1.1
   Fe2+ + Protoporphyrin → 2 H+ + Protoheme  (cytosol)
   Genes: AAFPMBHG_00594 or AAFPMBHG_03509 or AAFPMBHG_03764

24. Heme O synthase (HEMEOS), EC 2.5.1.-
   Farnesyl diphosphate + H2O + Protoheme → Heme O C49H56FeN4O5 + Diphosphate  (cytosol)
   Genes: AAFPMBHG_00946

25. Protoporphyrinogen oxidase (anaerobic) (PPPGO3), EC 1.3.3.4
   3 Fumarate + Protoporphyrinogen IX → Protoporphyrin + 3 Succinate  (cytosol)
   Genes: AAFPMBHG_04590

26. Oxygen Independent coproporphyrinogen-III oxidase (CPPPGO2), EC 1.3.98.3, 1.3.99.22
   2 S-Adenosyl-L-methionine + Coproporphyrinogen III → 2 CO2 + 2 5'-Deoxyadenosine + 2 L-Methionine + Protoporphyrinogen IX  (cytosol)
   Genes: AAFPMBHG_02527 or AAFPMBHG_02699

27. 5'-deoxyadenosine nuclosidase (5DOAN)
   5'-Deoxyadenosine + H2O → 5'-deoxyribose + Adenine  (cytosol)
   Genes: AAFPMBHG_00644

28. GSEALD
   L-Glutamate 1-semialdehyde + H2O + NADP+ → L-Glutamate + 2 H+ + NADPH  (cytosol)

29. O-Phospho-4-hydroxy-L-threonine:2-oxoglutarate aminotransferase (OHPBAT), EC 2.6.1.52
   L-Glutamate + 2-Oxo-3-hydroxy-4-phosphobutanoate ⇌ 2-Oxoglutarate + O-Phospho-4-hydroxy-L-threonine  (cytosol)
   Genes: AAFPMBHG_02693

30. 2-oxoglutarate decarboxylase (OXGDC2), EC 4.1.1.71
   2-Oxoglutarate + H+ + Thiamine diphosphate → CO2 + Succinate semialdehyde-thiamin diphosphate anion  (cytosol)
   Genes: AAFPMBHG_01356

31. 2-succinyl-6-hydroxy-2,4-cyclohexadiene 1-carboxylate synthase (SHCHCS2)
   Isochorismate + Succinate semialdehyde-thiamin diphosphate anion → 2-Succinyl-6-hydroxy-2,4-cyclohexadiene-1-carboxylate + Pyruvate + Thiamine diphosphate  (cytosol)
   Genes: AAFPMBHG_01356

32. O-succinylbenzoate-CoA synthase (SUCBZS), EC 4.2.1.113
   2-Succinyl-6-hydroxy-2,4-cyclohexadiene-1-carboxylate → H2O + O-Succinylbenzoate  (cytosol)
   Genes: AAFPMBHG_01359

33. O-succinylbenzoate-CoA ligase (SUCBZL), EC 6.2.1.26
   ATP + CoA + O-Succinylbenzoate → AMP + Diphosphate + O-Succinylbenzoyl-CoA  (cytosol)
   Genes: AAFPMBHG_01360

34. 1,4-dihydroxy-2-napthoyl-CoA synthase (DHNCOAS)
   H+ + O-Succinylbenzoyl-CoA → 1,4-dihydroxy-2-napthoyl-CoA + H2O  (cytosol)
   Genes: AAFPMBHG_01358

35. 1,4-dihydroxy-2-napthoyl-CoA thioesterase (DHNCOAT)
   1,4-dihydroxy-2-napthoyl-CoA + H2O → CoA + 1,4-Dihydroxy-2-naphthoate + H+  (cytosol)
   Genes: AAFPMBHG_00746 or AAFPMBHG_03613

36. 1,4-dihydroxy-2-naphthoate octaprenyltransferase (DHNAOT4), EC 2.5.1.74
   1,4-Dihydroxy-2-naphthoate + H+ + All-trans-Octaprenyl diphosphate → 2-Demethylmenaquinol 8 + CO2 + Diphosphate  (cytosol)
   Genes: AAFPMBHG_03527

37. S-adenosylmethione:2-demthylmenaquinole methyltransferase (menaquinone 8) (AMMQLT8), EC 2.1.1.163
   2-Demethylmenaquinol 8 + S-Adenosyl-L-methionine → S-Adenosyl-L-homocysteine + H+ + Menaquinol 8  (cytosol)
   Genes: AAFPMBHG_00389 or AAFPMBHG_03888

38. Naphthoate synthase (NPHS), EC 4.1.3.36
   O-Succinylbenzoyl-CoA → CoA + 1,4-Dihydroxy-2-naphthoate  (cytosol)
   Genes: AAFPMBHG_01358

39. 1-deoxy-D-xylulose 5-phosphate synthase (DXPS), EC 2.2.1.7
   Glyceraldehyde 3-phosphate + H+ + Pyruvate → CO2 + 1-deoxy-D-xylulose 5-phosphate  (cytosol)
   Genes: AAFPMBHG_02916

40. 1-deoxy-D-xylulose reductoisomerase (DXPRIi), EC 1.1.1.267
   1-deoxy-D-xylulose 5-phosphate + H+ + NADPH → 2-C-methyl-D-erythritol 4-phosphate + NADP+  (cytosol)
   Genes: AAFPMBHG_00357

41. 2-C-methyl-D-erythritol 4-phosphate cytidylyltransferase (MEPCT), EC 2.7.7.60
   2-C-methyl-D-erythritol 4-phosphate + CTP + H+ → 4-(cytidine 5'-diphospho)-2-C-methyl-D-erythritol + Diphosphate  (cytosol)
   Genes: AAFPMBHG_01916

42. 4-(cytidine 5'-diphospho)-2-C-methyl-D-erythritol kinase (CDPMEK), EC 2.7.1.148
   4-(cytidine 5'-diphospho)-2-C-methyl-D-erythritol + ATP → 2-phospho-4-(cytidine 5'-diphospho)-2-C-methyl-D-erythritol + ADP + H+  (cytosol)
   Genes: AAFPMBHG_01732

43. 2-C-methyl-D-erythritol 2,4-cyclodiphosphate synthase (MECDPS), EC 4.6.1.12
   2-phospho-4-(cytidine 5'-diphospho)-2-C-methyl-D-erythritol → 2-C-methyl-D-erythritol 2,4-cyclodiphosphate + CMP  (cytosol)
   Genes: AAFPMBHG_01917

44. 2C-methyl-D-erythritol 2,4 cyclodiphosphate dehydratase (MECDPDH2)
   2-C-methyl-D-erythritol 2,4-cyclodiphosphate + NADH → 1-hydroxy-2-methyl-2-(E)-butenyl 4-diphosphate + H2O + NAD+  (cytosol)
   Genes: AAFPMBHG_03629

45. 1-hydroxy-2-methyl-2-(E)-butenyl 4-diphosphate reductase (dmpp) (DMPPS), EC 1.17.1.2
   1-hydroxy-2-methyl-2-(E)-butenyl 4-diphosphate + H+ + NADH → Dimethylallyl diphosphate + H2O + NAD+  (cytosol)
   Genes: AAFPMBHG_01245 or AAFPMBHG_04820

46. Dimethylallyltranstransferase (DMATT), EC 2.5.1.1
   Dimethylallyl diphosphate + Isopentenyl diphosphate → Geranyl diphosphate + Diphosphate  (cytosol)
   Genes: AAFPMBHG_03901

47. Geranyltranstransferase (GRTT), EC 2.5.1.10
   Geranyl diphosphate + Isopentenyl diphosphate → Farnesyl diphosphate + Diphosphate  (cytosol)
   Genes: AAFPMBHG_03901

48. Octaprenyl pyrophosphate synthase (OCTDPS), EC 2.5.1.90
   Farnesyl diphosphate + 5 Isopentenyl diphosphate → All-trans-Octaprenyl diphosphate + 5 Diphosphate  (cytosol)
   Genes: AAFPMBHG_02540

49. Hydroxybenzoate octaprenyltransferase (HBZOPT), EC 2.5.1.39
   4-Hydroxybenzoate + All-trans-Octaprenyl diphosphate → 3-Octaprenyl-4-hydroxybenzoate + Diphosphate  (cytosol)
   Genes: AAFPMBHG_02797

50. Octaprenyl-hydroxybenzoate decarboxylase (OPHBDC), EC 4.1.1.98
   3-Octaprenyl-4-hydroxybenzoate + H+ → 2-Octaprenylphenol + CO2  (cytosol)
   Genes: AAFPMBHG_03579 or AAFPMBHG_03720 or (AAFPMBHG_03579 and AAFPMBHG_03720)

51. 2-Octaprenylphenol hydroxylase (OPHHX)
   2-Octaprenylphenol + 0.5 O2 → 2-Octaprenyl-6-hydroxyphenol  (cytosol)
   Genes: AAFPMBHG_03891

52. 2-Octaprenylphenol hydroxylase (NADPH) (OPHHXy)
   2-Octaprenylphenol + H+ + NADPH + O2 → 2-Octaprenyl-6-hydroxyphenol + H2O + NADP+  (cytosol)
   Genes: AAFPMBHG_04501

53. Undecaprenyl diphosphate synthase (UDCPDPS), EC 2.5.1.31
   Farnesyl diphosphate + 8 Isopentenyl diphosphate + H+ → 8 Diphosphate + Undecaprenyl diphosphate  (cytosol)
   Genes: AAFPMBHG_00358

54. Isopentenyl-diphosphate D-isomerase (IPDDI), EC 5.3.3.2
   Isopentenyl diphosphate ⇌ Dimethylallyl diphosphate  (cytosol)
   Genes: AAFPMBHG_01697 or AAFPMBHG_02847

55. 1-hydroxy-2-methyl-2-(E)-butenyl 4-diphosphate reductase (ipdp) (IPDPS), EC 1.17.1.2
   1-hydroxy-2-methyl-2-(E)-butenyl 4-diphosphate + H+ + NADH → H2O + Isopentenyl diphosphate + NAD+  (cytosol)
   Genes: AAFPMBHG_01245 or AAFPMBHG_04820

56. Pyridoxine 5'-phosphate synthase (PDX5PS)
   1-deoxy-D-xylulose 5-phosphate + NAD+ + O-Phospho-4-hydroxy-L-threonine → CO2 + 2 H2O + H+ + NADH + Pyridoxine 5'-phosphate + Phosphate  (cytosol)
   Genes: AAFPMBHG_03368 or (AAFPMBHG_01118 and AAFPMBHG_03368)

57. Pyridoxine 5'-phosphate oxidase (PDX5POi), EC 1.4.3.5
   O2 + Pyridoxine 5'-phosphate → Hydrogen peroxide + Pyridoxal 5'-phosphate  (cytosol)
   Genes: AAFPMBHG_03100

58. D-alanine transaminase (ALATA_D2)
   D-Alanine + Pyridoxal 5'-phosphate → Pyridoxamine 5'-phosphate + Pyruvate  (cytosol)
   Genes: AAFPMBHG_02556 or AAFPMBHG_02879 or (AAFPMBHG_02556 and AAFPMBHG_02879)

59. Pyridoxamine 5'-phosphate oxidase (PYAM5PO), EC 1.4.3.5
   H2O + O2 + Pyridoxamine 5'-phosphate → Hydrogen peroxide + Ammonium + Pyridoxal 5'-phosphate  (cytosol)
   Genes: AAFPMBHG_03100

60. Alanine transaminase (ALATA_L2)
   L-Alanine + Pyridoxal 5'-phosphate → Pyridoxamine 5'-phosphate + Pyruvate  (cytosol)
   Genes: AAFPMBHG_02556 or AAFPMBHG_02879 or (AAFPMBHG_02556 and AAFPMBHG_02879)

61. Pyridoxal 5-phosphate phosphatase (PYDXPP), EC 3.1.3.74
   H2O + Pyridoxal 5'-phosphate → Phosphate + Pyridoxal  (cytosol)
   Genes: AAFPMBHG_01413 or AAFPMBHG_01614 or AAFPMBHG_02495 or AAFPMBHG_03432

62. Pyridoxal kinase (PYDXK), EC 2.7.1.35
   ATP + Pyridoxal → ADP + H+ + Pyridoxal 5'-phosphate  (cytosol)
   Genes: AAFPMBHG_01274 or AAFPMBHG_04855 or AAFPMBHG_04924

63. Pyridoxine 5-phosphate phosphatase (PDXPP), EC 3.1.3.74
   H2O + Pyridoxine 5'-phosphate → Phosphate + Pyridoxine  (cytosol)
   Genes: AAFPMBHG_01614

64. Pyridoxine kinase (PYDXNK), EC 2.7.1.35
   ATP + Pyridoxine → ADP + H+ + Pyridoxine 5'-phosphate  (cytosol)
   Genes: AAFPMBHG_01274 or AAFPMBHG_04855

65. Thiazole phosphate synthesis (THZPSN)
   ATP + L-Cysteine + 1-deoxy-D-xylulose 5-phosphate + L-Tyrosine → 4-Hydroxy-benzyl alcohol + 4-Methyl-5-(2-phosphoethyl)-thiazole + L-Alanine + AMP + CO2 + H2O + H+ + Diphosphate  (cytosol)
   Genes: AAFPMBHG_00939 or AAFPMBHG_02913 or (AAFPMBHG_00906 and AAFPMBHG_00907 and AAFPMBHG_01635 and AAFPMBHG_03904) or (AAFPMBHG_00906 and AAFPMBHG_00907 and AAFPMBHG_00909 and AAFPMBHG_01635 and AAFPMBHG_03904) or (AAFPMBHG_00906 and AAFPMBHG_00907 and AAFPMBHG_00908 and AAFPMBHG_00909 and AAFPMBHG_01635 and AAFPMBHG_03904)

66. Thiamine-phosphate diphosphorylase (TMPPP), EC 2.5.1.3
   2-Methyl-4-amino-5-hydroxymethylpyrimidine diphosphate + 4-Methyl-5-(2-phosphoethyl)-thiazole + H+ → Diphosphate + Thiamin monophosphate  (cytosol)
   Genes: AAFPMBHG_00910

67. Thiamine-phosphate kinase (TMPK), EC 2.7.4.16
   ATP + Thiamin monophosphate → ADP + Thiamine diphosphate  (cytosol)
   Genes: AAFPMBHG_02913 or AAFPMBHG_03904

68. Thiamin pyrophosphatase (TDP), EC 3.6.1.-, 3.6.1.15
   H2O + Thiamine diphosphate → H+ + Phosphate + Thiamin monophosphate  (cytosol)
   Genes: AAFPMBHG_04292

69. 8-amino-7-oxononanoate synthase (AOXSr), EC 2.3.1.47
   L-Alanine + H+ + Pimeloyl-CoA ⇌ 8-Amino-7-oxononanoate + CO2 + CoA  (cytosol)
   Genes: AAFPMBHG_02014

70. Adenosylmethionine-8-amino-7-oxononanoate transaminase (AMAOTr), EC 2.6.1.62
   8-Amino-7-oxononanoate + S-Adenosyl-L-methionine ⇌ S-Adenosyl-4-methylthio-2-oxobutanoate + 7,8-Diaminononanoate  (cytosol)
   Genes: AAFPMBHG_02016

71. Dethiobiotin synthase (DBTS), EC 6.3.3.3
   ATP + CO2 + 7,8-Diaminononanoate → ADP + Dethiobiotin + 3 H+ + Phosphate  (cytosol)
   Genes: AAFPMBHG_00503 or AAFPMBHG_02012

72. Biotin synthase (BTS4), EC 2.8.1.6
   S-Adenosyl-L-methionine + Dethiobiotin + Sulfur → Biotin + 5'-Deoxyadenosine + H+ + L-Methionine  (cytosol)
   Genes: AAFPMBHG_02015

73. 2-succinyl-5-enolpyruvyl-6-hydroxy-3-cyclohexene-1-carboxylate synthase (SEPHCHCS), EC 2.2.1.9
   2-Oxoglutarate + H+ + Isochorismate → 2-succinyl-5-enolpyruvyl-6-hydroxy-3-cyclohexene-1-carboxylate + CO2  (cytosol)
   Genes: AAFPMBHG_01356

74. 2-succinyl-6-hydroxy-2,4-cyclohexadiene 1-carboxylate synthase (SHCHCS3), EC 4.2.99.20
   2-succinyl-5-enolpyruvyl-6-hydroxy-3-cyclohexene-1-carboxylate → 2-Succinyl-6-hydroxy-2,4-cyclohexadiene-1-carboxylate + Pyruvate  (cytosol)
   Genes: AAFPMBHG_01357

75. 4-Hydroxy-L-threonine synthase (4HTHRS), EC 4.2.3.1
   H2O + O-Phospho-4-hydroxy-L-threonine → 4-Hydroxy-L-threonine + Phosphate  (cytosol)
   Genes: AAFPMBHG_04176

76. 4-Hydroxy-L-threonine kinase (4HTHRK), EC 2.7.1
   4-Hydroxy-L-threonine + ATP → ADP + H+ + O-Phospho-4-hydroxy-L-threonine  (cytosol)
   Genes: AAFPMBHG_04175

77. 4-amino-4-deoxychorismate synthase (ADCS), EC 2.6.1.85
   Chorismate + L-Glutamine → 4-amino-4-deoxychorismate + L-Glutamate  (cytosol)
   Genes: AAFPMBHG_03846 and AAFPMBHG_04442

78. 4-aminobenzoate synthase (ADCL), EC 4.1.3.38
   4-amino-4-deoxychorismate → 4-Aminobenzoate + H+ + Pyruvate  (cytosol)
   Genes: AAFPMBHG_00281 or AAFPMBHG_02796

79. Adenosyl cobinamide kinase (ADOCBIK), EC 2.7.1.156
   Adenosyl cobinamide + ATP → Adenosyl cobinamide phosphate + ADP + H+  (cytosol)
   Genes: AAFPMBHG_01942 or AAFPMBHG_03972

80. S-adenosylmethione:2-demethylmenaquinone methyltransferase (AMMQT8_2)
   2-Demethylmenaquinone 8 + S-Adenosyl-L-methionine → S-Adenosyl-L-homocysteine + H+ + Menaquinone 8  (cytosol)
   Genes: AAFPMBHG_03032 or AAFPMBHG_03888

81. L-aspartate oxidase (ASPO4)
   L-Aspartate + Menaquinone 8 → H+ + Iminoaspartate + Menaquinol 8  (cytosol)
   Genes: AAFPMBHG_00388

82. Quinolinate synthase (QULNS), EC 2.5.1.72
   Dihydroxyacetone phosphate + Iminoaspartate → 2 H2O + Phosphate + Quinolinate  (cytosol)
   Genes: AAFPMBHG_00693

83. Nicotinate-nucleotide diphosphorylase (carboxylating) (NNDPR), EC 2.4.2.19
   2 H+ + 5-Phospho-alpha-D-ribose 1-diphosphate + Quinolinate → CO2 + Nicotinate D-ribonucleotide + Diphosphate  (cytosol)
   Genes: AAFPMBHG_03713

84. 4-amino-2-methyl-5-phosphomethylpyrimidine synthetase (AMPMS2)
   5-amino-1-(5-phospho-D-ribosyl)imidazole + H2O + NAD+ → 4-Amino-2-methyl-5-phosphomethylpyrimidine + 2 Formate + 3 H+ + NADH  (cytosol)
   Genes: AAFPMBHG_00911

85. Phosphomethylpyrimidine kinase (PMPK), EC 2.7.4.7
   4-Amino-2-methyl-5-phosphomethylpyrimidine + ATP → 2-Methyl-4-amino-5-hydroxymethylpyrimidine diphosphate + ADP  (cytosol)
   Genes: AAFPMBHG_02891

86. 2-Methyl-4-amino-5-hydroxymethylpyrimidine diphosphatase (2MAHMP)
   2-Methyl-4-amino-5-hydroxymethylpyrimidine diphosphate + H2O → 4-Amino-2-methyl-5-phosphomethylpyrimidine + H+ + Phosphate  (cytosol)
   Genes: AAFPMBHG_02495 or AAFPMBHG_04292

87. Aspartate 1-decarboxylase (ASP1DC), EC 4.1.1.11, 4.1.1.15
   L-Aspartate + H+ → Beta-Alanine + CO2  (cytosol)
   Genes: AAFPMBHG_02089

88. Pantothenate synthase (PANTS), EC 6.3.2.1
   Beta-Alanine + ATP + (R)-Pantoate → AMP + H+ + (R)-Pantothenate + Diphosphate  (cytosol)
   Genes: AAFPMBHG_02088

89. Pantothenate kinase (PNTK), EC 2.7.1.33
   ATP + (R)-Pantothenate → D-4'-Phosphopantothenate + ADP + H+  (cytosol)
   Genes: AAFPMBHG_03672

90. Phosphopantothenate-cysteine ligase (PPNCL2), EC 6.3.2.5
   D-4'-Phosphopantothenate + CTP + L-Cysteine → N-((R)-4-Phosphopantothenoyl)-L-cysteine + CMP + H+ + Diphosphate  (cytosol)
   Genes: AAFPMBHG_03937

91. Phosphopantothenoylcysteine decarboxylase (PPCDC), EC 4.1.1.36
   N-((R)-4-Phosphopantothenoyl)-L-cysteine + H+ → CO2 + Pantetheine 4'-phosphate  (cytosol)
   Genes: AAFPMBHG_03937

92. Pantetheine-phosphate adenylyltransferase (PTPATi), EC 2.7.7.3
   ATP + H+ + Pantetheine 4'-phosphate → Dephospho-CoA + Diphosphate  (cytosol)
   Genes: AAFPMBHG_03976

93. Dephospho-CoA kinase (DPCOAK), EC 2.7.1.24
   ATP + Dephospho-CoA → ADP + CoA + H+  (cytosol)
   Genes: AAFPMBHG_03424

94. L-aspartate oxidase (ASPO3)
   L-Aspartate + Ubiquinone-8 → H+ + Iminoaspartate + Ubiquinol-8  (cytosol)
   Genes: AAFPMBHG_00388

95. L-aspartate oxidase (ASPO5), EC 1.5.99
   L-Aspartate + Fumarate → H+ + Iminoaspartate + Succinate  (cytosol)
   Genes: AAFPMBHG_00388

96. L-aspartate oxidase (ASPO6), EC 1.4.3.16
   L-Aspartate + O2 → Hydrogen peroxide + H+ + Iminoaspartate  (cytosol)
   Genes: AAFPMBHG_00388

97. 6-carboxyhexanoate-CoA ligase (CHCOAL), EC 6.2.1.14
   ATP + CoA + Pimelate → AMP + Pimeloyl-CoA + Diphosphate  (cytosol)

98. Chorismate pyruvate lyase (CHRPL), EC 4.1.3.40
   Chorismate → 4-Hydroxybenzoate + Pyruvate  (cytosol)
   Genes: AAFPMBHG_00281 or AAFPMBHG_02796

99. Cob I yrinate a c diamide adenosyltransferase 1 (COB1NDAAT1)
   ATP + Cob-I-yrinate-a-c-diamide + H+ ⇌ Adenosyl-cobyrinate-a-c-diamide + Inorganic triphosphate  (cytosol)
   Genes: AAFPMBHG_00825 or AAFPMBHG_03144

100. Cob I yrinate a c diamide adenosyltransferase 2 (COB1NDAAT2)
   ATP + Cob-I-yrinate-a-c-diamide + H2O → Adenosyl-cobyrinate-a-c-diamide + Phosphate + Diphosphate  (cytosol)
   Genes: AAFPMBHG_00575

101. 3,4-Dihydroxy-2-butanone-4-phosphate synthase (DB4PS), EC 4.1.99.12
   D-Ribulose 5-phosphate → 3,4-dihydroxy-2-butanone 4-phosphate + Formate  (cytosol)
   Genes: AAFPMBHG_03084

102. Riboflavin synthase (RBFSa), EC 2.5.1.78, 2.5.1.9
   4-(1-D-Ribitylamino)-5-aminouracil + 3,4-dihydroxy-2-butanone 4-phosphate → 6,7-Dimethyl-8-(1-D-ribityl)lumazine + 2 H2O + Phosphate  (cytosol)
   Genes: AAFPMBHG_02911 or AAFPMBHG_03535

103. Riboflavin synthase (RBFSb), EC 2.5.1.9
   2 6,7-Dimethyl-8-(1-D-ribityl)lumazine → 4-(1-D-Ribitylamino)-5-aminouracil + Riboflavin C17H20N4O6  (cytosol)
   Genes: AAFPMBHG_02911 or AAFPMBHG_03535

104. Flavin reductase (FLVR), EC 1.5.1.30, 1.5.1.41
   H+ + NADPH + Riboflavin C17H20N4O6 → NADP+ + Reduced riboflavin  (cytosol)
   Genes: AAFPMBHG_03580 or (AAFPMBHG_02988 and AAFPMBHG_02989)

105. Flavin reductase (NAD) (FLVRx), EC 1.5.1.36, 1.5.1.41
   H+ + NADH + Riboflavin C17H20N4O6 → NAD+ + Reduced riboflavin  (cytosol)
   Genes: AAFPMBHG_03580

106. Riboflavin kinase (RBFK), EC 2.7.1.26
   ATP + Riboflavin C17H20N4O6 → ADP + FMN C17H19N4O9P + H+  (cytosol)
   Genes: AAFPMBHG_03615

107. FMN adenylyltransferase (FMNAT), EC 2.7.7.2
   ATP + FMN C17H19N4O9P + H+ → FAD + Diphosphate  (cytosol)
   Genes: AAFPMBHG_03615

108. FMN reductase (FMNRx), EC 1.5.1.-, 1.5.1.36, 1.5.1.39, 1.5.1.41, 1.5.1.42
   FMN C17H19N4O9P + H+ + NADH → Reduced FMN + NAD+  (cytosol)
   Genes: AAFPMBHG_03580 or AAFPMBHG_04153

109. FMN reductase (FMNRx2), EC 1.5.1.-, 1.5.1.38, 1.5.1.39
   FMN C17H19N4O9P + H+ + NADPH → Reduced FMN + NADP+  (cytosol)
   Genes: AAFPMBHG_02708 or AAFPMBHG_03580 or AAFPMBHG_04153 or (AAFPMBHG_02988 and AAFPMBHG_02989)

110. 2 3 dihydroxybenzoylserine hydrolase (DHBSH_1)
   2,3-dihydroxybenzoylserine + H2O → 2,3-Dihydroxybenzoate + L-Serine  (cytosol)

111. 2,3-dihydro-2,3-dihydroxybenzoate dehydrogenase (DHBD), EC 1.3.1.28
   2,3-Dihydro-2,3-dihydroxybenzoate + NAD+ ⇌ 2,3-Dihydroxybenzoate + H+ + NADH  (cytosol)
   Genes: AAFPMBHG_02546 or AAFPMBHG_04579

112. 2,3-dihydroxybenzoate adenylate synthase (DHBS), EC 2.7.7.58
   2,3-Dihydroxybenzoate + ATP + H+ → (2,3-Dihydroxybenzoyl)adenylate + Diphosphate  (cytosol)
   Genes: AAFPMBHG_04542

113. Enterochelin synthase (ENTCS)
   3 (2,3-Dihydroxybenzoyl)adenylate + 3 L-seryl-AMP → 6 AMP + Enterochelin + 10 H+  (cytosol)
   Genes: AAFPMBHG_01520

114. (L-seryl)adenylate synthase (SERASr)
   ATP + H+ + L-Serine ⇌ Diphosphate + L-seryl-AMP  (cytosol)
   Genes: AAFPMBHG_02501

115. Dihydromonapterin reductase (DHMPTR)
   Dihydromonapterin + H+ + NADPH → NADP+ + Tetrahydromonapterin  (cytosol)
   Genes: AAFPMBHG_03922

116. 1-Deoxy-D-xylulose kinase (DXYLK), EC 2.7.1
   ATP + 1-deoxy-D-xylulose → ADP + 1-deoxy-D-xylulose 5-phosphate + H+  (cytosol)
   Genes: AAFPMBHG_03389

117. Erythrose 4-phosphate dehydrogenase (E4PD), EC 1.2.1.72
   D-Erythrose 4-phosphate + H2O + NAD+ ⇌ 4-Phospho-D-erythronate + 2 H+ + NADH  (cytosol)
   Genes: AAFPMBHG_01705 or AAFPMBHG_03380 or AAFPMBHG_03474

118. Erythronate 4-phosphate (4per) dehydrogenase (PERD), EC 1.1.1.290
   4-Phospho-D-erythronate + NAD+ ⇌ H+ + NADH + 2-Oxo-3-hydroxy-4-phosphobutanoate  (cytosol)
   Genes: AAFPMBHG_04950

119. FAD reductase (FADRx), EC 1.5.1.36, 1.5.1.37, 1.5.1.45
   FAD + H+ + NADH → FADH2 + NAD+  (cytosol)
   Genes: AAFPMBHG_03580

120. FAD reductase (FADRx2), EC 1.5.1.30, 1.5.1.45
   FAD + H+ + NADPH → FADH2 + NADP+  (cytosol)
   Genes: AAFPMBHG_02988 and AAFPMBHG_02989

121. GDP diphosphokinase (GDPDPK), EC 2.7.6.5
   ATP + GDP → AMP + H+ + Guanosine 3',5'-bis(diphosphate)  (cytosol)
   Genes: AAFPMBHG_01297 or AAFPMBHG_02619

122. Guanosine-3',5'-bis(diphosphate) 3'-diphosphatase (PPGPPDP), EC 3.1.7.2
   H2O + Guanosine 3',5'-bis(diphosphate) → GDP + Diphosphate  (cytosol)
   Genes: AAFPMBHG_02619

123. Glutathione hydralase (periplasmic) (GTHRDHpp), EC 3.4.19.13
   Reduced glutathione + H2O → Cys Gly + L-Glutamate  (periplasm)
   Genes: AAFPMBHG_00543

124. GTP cyclohydrolase I (GTPCI), EC 3.5.4.16
   GTP + H2O → 2-Amino-4-hydroxy-6-(erythro-1,2,3-trihydroxypropyl)dihydropteridine triphosphate + Formate + H+  (cytosol)
   Genes: AAFPMBHG_04592

125. Dihydroneopterin triphosphate pyrophosphatase (DNTPPA), EC 3.6.1.67
   2-Amino-4-hydroxy-6-(erythro-1,2,3-trihydroxypropyl)dihydropteridine triphosphate + H2O → Dihydroneopterin monophosphate + H+ + Diphosphate  (cytosol)
   Genes: AAFPMBHG_01409 or AAFPMBHG_01765 or AAFPMBHG_03887

126. Dihydroneopterin monophosphate dephosphorylase (DNMPPA), EC 3.6.1.-
   Dihydroneopterin monophosphate + H2O → Dihydroneopterin + Phosphate  (cytosol)
   Genes: AAFPMBHG_01409 or AAFPMBHG_01765

127. Dihydroneopterin aldolase reversible (DHNPA2r), EC 4.1.2.25
   Dihydroneopterin ⇌ 6-hydroxymethyl dihydropterin + Glycolaldehyde  (cytosol)
   Genes: AAFPMBHG_02829

128. 6-hydroxymethyl-dihydropterin pyrophosphokinase (HPPK2), EC 2.7.6.3
   6-hydroxymethyl dihydropterin + ATP → 6-hydroxymethyl-dihydropterin pyrophosphate + AMP + H+  (cytosol)
   Genes: AAFPMBHG_02086

129. GTP cyclohydrolase II (25drapp) (GTPCII2), EC 3.5.4.25
   GTP + 3 H2O → 2,5-Diamino-6-(ribosylamino)-4-(3H)-pyrimidinone 5'-phosphate + Formate + 2 H+ + Diphosphate  (cytosol)
   Genes: AAFPMBHG_04269

130. Diaminohydroxyphosphoribosylaminopryrimidine deaminase (25drapp) (DHPPDA2), EC 3.5.4.26
   2,5-Diamino-6-(ribosylamino)-4-(3H)-pyrimidinone 5'-phosphate + H2O + H+ → 5-Amino-6-(5'-phosphoribosylamino)uracil + Ammonium  (cytosol)
   Genes: AAFPMBHG_02910

131. 5-amino-6-(5-phosphoribosylamino)uracil reductase (APRAUR), EC 1.1.1.193
   5-Amino-6-(5'-phosphoribosylamino)uracil + H+ + NADPH → 5-Amino-6-(5'-phosphoribitylamino)uracil + NADP+  (cytosol)
   Genes: AAFPMBHG_02910

132. Pyrimidine phosphatase (PMDPHT), EC 3.1.3.-, 3.1.3.104
   5-Amino-6-(5'-phosphoribitylamino)uracil + H2O → 4-(1-D-Ribitylamino)-5-aminouracil + Phosphate  (cytosol)
   Genes: AAFPMBHG_01746 or AAFPMBHG_02033 or AAFPMBHG_04439 or AAFPMBHG_04748

133. GTP diphosphokinase (GTPDPK), EC 2.7.6.5
   ATP + GTP → AMP + Guanosine 3'-diphosphate 5'-triphosphate + H+  (cytosol)
   Genes: AAFPMBHG_01297

134. Guanosine 3'-diphosphate 5'-triphosphate 3'-diphosphatase (GDPTPDP), EC 3.1.7.2
   Guanosine 3'-diphosphate 5'-triphosphate + H2O → GTP + Diphosphate  (cytosol)
   Genes: AAFPMBHG_02619

135. Guanosine-5'-triphosphate,3'-diphosphate diphosphatase (GTPDPDP), EC 3.6.1.11, 3.6.1.40
   Guanosine 3'-diphosphate 5'-triphosphate + H2O → H+ + Phosphate + Guanosine 3',5'-bis(diphosphate)  (cytosol)
   Genes: AAFPMBHG_00774

136. Hydroxyethylthiazole kinase (HETZK), EC 2.7.1.50
   4-Methyl-5-(2-hydroxyethyl)-thiazole + ATP → 4-Methyl-5-(2-phosphoethyl)-thiazole + ADP + H+  (cytosol)
   Genes: AAFPMBHG_01585 or AAFPMBHG_02892

137. Hydroxymethylpyrimidine kinase (ATP) (HMPK1), EC 2.7.1.49
   4-Amino-5-hydroxymethyl-2-methylpyrimidine + ATP → 4-Amino-2-methyl-5-phosphomethylpyrimidine + ADP + H+  (cytosol)
   Genes: AAFPMBHG_01274 or AAFPMBHG_02047 or AAFPMBHG_02891 or AAFPMBHG_04855

138. Isochorismate synthase (ICHORS), EC 5.4.4.2
   Chorismate ⇌ Isochorismate  (cytosol)
   Genes: AAFPMBHG_04593

139. Isochorismatase (ICHORT), EC 3.3.2.1
   H2O + Isochorismate → 2,3-Dihydro-2,3-dihydroxybenzoate + Pyruvate  (cytosol)
   Genes: AAFPMBHG_02953 or AAFPMBHG_04580

140. Lipoate-ATP adenylate transferase (LIPATPT), EC 2.7.7.63, 6.3.1.20
   ATP + Lipoate + H+ → Lipoyl-AMP + Diphosphate  (cytosol)
   Genes: AAFPMBHG_04599

141. Lipoyl-adenylate protein ligase (LIPAMPL)
   Lipoyl-AMP → AMP + Lipoate (protein bound)  (cytosol)
   Genes: AAFPMBHG_04599

142. L threonine kinase (LTHRK), EC 2.7.1.177
   ATP + L-Threonine → ADP + H+ + L-Threonine O-3-phosphate  (cytosol)
   Genes: AAFPMBHG_00817

143. L threonine phosphate decarboxylase (THRPDC), EC 4.1.1.81
   H+ + L-Threonine O-3-phosphate → D-1-Aminopropan-2-ol O-phosphate + CO2  (cytosol)
   Genes: AAFPMBHG_00195

144. 3-methyl-2-oxobutanoate hydroxymethyltransferase (MOHMT), EC 2.1.2.11
   3-Methyl-2-oxobutanoate + H2O + 5,10-Methylenetetrahydrofolate → 2-Dehydropantoate + 5,6,7,8-Tetrahydrofolate  (cytosol)
   Genes: AAFPMBHG_02087

145. 2-dehydropantoate 2-reductase (DPR), EC 1.1.1.169
   2-Dehydropantoate + H+ + NADPH → NADP+ + (R)-Pantoate  (cytosol)
   Genes: AAFPMBHG_00777 or AAFPMBHG_00940

146. NAD diphosphatase (NADDP), EC 3.6.1.22, 3.6.1.9
   H2O + NAD+ → AMP + 2 H+ + NMN  (cytosol)
   Genes: AAFPMBHG_00914 or AAFPMBHG_02045

147. Nicotinamide-nucleotide adenylyltransferase (NMNAT), EC 2.7.7.1, 2.7.7.18
   ATP + H+ + NMN → NAD+ + Diphosphate  (cytosol)
   Genes: AAFPMBHG_00196 or AAFPMBHG_03932

148. Nicotinamide-nucleotide amidase (NMNDA), EC 3.5.1.42
   H2O + NMN → Ammonium + Nicotinate D-ribonucleotide  (cytosol)
   Genes: AAFPMBHG_04146

149. NAD kinase (NADK), EC 2.7.1.23
   ATP + NAD+ → ADP + H+ + NADP+  (cytosol)
   Genes: AAFPMBHG_01647

150. Nicotinamidase (NNAM), EC 3.5.1.19
   H2O + Nicotinamide → Nicotinate + Ammonium  (cytosol)
   Genes: AAFPMBHG_00167 or AAFPMBHG_01148 or AAFPMBHG_02219

151. Nicotinic acid mononucleotide pyrophosphorylase (NAMNPP), EC 6.3.4.21
   ATP + H2O + Nicotinate + 5-Phospho-alpha-D-ribose 1-diphosphate → ADP + Nicotinate D-ribonucleotide + Phosphate + Diphosphate  (cytosol)
   Genes: AAFPMBHG_02183

152. Pyridoxamine kinase (PYDAMK), EC 2.7.1.35
   ATP + Pyridoxamine → ADP + H+ + Pyridoxamine 5'-phosphate  (cytosol)
   Genes: AAFPMBHG_01274 or AAFPMBHG_04855

153. Ribosylnicotinamide kinase (RNMK), EC 2.7.1.22
   ATP + N Ribosylnicotinamide → ADP + H+ + NMN  (cytosol)
   Genes: AAFPMBHG_03932

154. Thiamine kinase (TMK), EC 2.7.1.89
   ATP + Thiamin → ADP + H+ + Thiamin monophosphate  (cytosol)
   Genes: AAFPMBHG_03972

155. Tyrosine lyase (TYRL), EC 4.1.99.19
   S-Adenosyl-L-methionine + NADPH + L-Tyrosine → P-Cresol + 5'-Deoxyadenosine + Dehydroglycine + H+ + L-Methionine + NADP+  (cytosol)
   Genes: AAFPMBHG_00907

156. Fe(III) reduction (FE3Ri)
   FADH2 + 2 Iron (Fe3+) → FAD + 2 Fe2+ + 2 H+  (cytosol)
   Genes: AAFPMBHG_03580

157. Iron-sulfur cluster repair (FESR)
   [3Fe-4S] damaged iron-sulfur cluster + Fe2+ → [4Fe-4S] iron-sulfur cluster  (cytosol)
   Genes: AAFPMBHG_04444

158. Iron-sulfur cluster damage (nitrous oxide, spontaneous) (FESD2s)
   2 [4Fe-4S] iron-sulfur cluster + 2 H+ + 2 Nitric oxide → 2 [3Fe-4S] damaged iron-sulfur cluster + 2 Iron (Fe3+) + H2O + Nitrous oxide  (cytosol)
   Genes: none (spontaneous)